AGORA 1.03 Methanobrevibacter smithii ATCC 35061: NAD metabolism
Organism: Methanobrevibacter smithii ATCC 35061
13 reactions and 9 genes.

1. L-aspartate oxidase, EC 1.4.1.21
   L-aspartate(1-) + Nicotinamide adenine dinucleotide => 2 proton + Iminoaspartate + Nicotinamide adenine dinucleotide - reduced  (cytosol)
   Genes: peg.462

2. quinolinate synthase, EC 2.5.1.72
   Dihydroxyacetone phosphate + Iminoaspartate => 2 Water + hydrogenphosphate + quinolinate(2-)  (cytosol)
   Genes: peg.492

3. Nicotinate-Nucleotide Diphosphorylase (Carboxylating), EC 2.4.2.19
   2 proton + 5-Phospho-alpha-D-ribose 1-diphosphate + quinolinate(2-) => carbon dioxide + Nicotinate D-ribonucleotide + Diphosphate  (cytosol)
   Genes: peg.488

4. Nicotinate-Nucleotide Adenylyltransferase, EC 2.7.7.1, 2.7.7.18
   ATP + proton + Nicotinate D-ribonucleotide => Deamino-NAD+ + Diphosphate  (cytosol)

5. NAD synthase (nh3), EC 6.3.1.5, 6.3.5.1
   ATP + Deamino-NAD+ + Ammonium => AMP + proton + Nicotinamide adenine dinucleotide + Diphosphate  (cytosol)
   Genes: peg.1169

6. NAD Synthase (Glutamine-Hydrolysing), EC 6.3.5.1
   ATP + Deamino-NAD+ + L-glutamine + Water => AMP + L-glutamate(1-) + proton + Nicotinamide adenine dinucleotide + Diphosphate  (cytosol)

7. Nicotinate-nucleotide dimethylbenzimidazole phosphoribosyltransferase, EC 2.4.2.21
   5,6-Dimethylbenzimidazole + Nicotinate D-ribonucleotide => N1-(5-Phospho-alpha-D-ribosyl)-5,6-dimethylbenzimidazole + proton + Nicotinate  (cytosol)
   Genes: peg.1198

8. L-aspartate oxidase
   L-aspartate(1-) + FMN => Reduced FMN + proton + Iminoaspartate  (cytosol)
   Genes: 420247.12.peg.1233

9. L-aspartate:nad[c]P+ oxidoreductase (deaminating)
   L-aspartate(1-) + Nicotinamide adenine dinucleotide phosphate => 2 proton + Iminoaspartate + Nicotinamide adenine dinucleotide phosphate - reduced  (cytosol)
   Genes: peg.462

10. NAD Kinase, EC 2.7.1.23
   ATP + Nicotinamide adenine dinucleotide => ADP + proton + Nicotinamide adenine dinucleotide phosphate  (cytosol)
   Genes: peg.876

11. NAD kinase (dTTP), EC 2.7.1.23
   dTTP + Nicotinamide adenine dinucleotide => dTDP + proton + Nicotinamide adenine dinucleotide phosphate  (cytosol)
   Genes: peg.876

12. Nicotinamide Ribotide (NMN) Synthetase, EC 2.4.2.12
   proton + Nicotinamide + 5-Phospho-alpha-D-ribose 1-diphosphate => NMN + Diphosphate  (cytosol)
   Genes: peg.1779

13. nicotinamide-nucleotide adenylyltransferase, EC 2.7.7.1, 2.7.7.18
   ATP + proton + NMN => Nicotinamide adenine dinucleotide + Diphosphate  (cytosol)
   Genes: peg.132